Steroid metabolism in Homo sapiens
Subsystem of Context-specific HBEC model from Recon3D via FASTCORE (MSBIDynamics/HMPV-Host-VBOF), a genome-scale metabolic model of Homo sapiens. It holds 26 reactions and 29 genes.

1. 11-Beta-Hydroxysteroid Dehydrogenase Type 1, EC 1.1.1.146
   Proton + Nicotinamide Adenine Dinucleotide Phosphate - Reduced + Cortisone <-> Nicotinamide Adenine Dinucleotide Phosphate + Cortisol  (endoplasmic_reticulum)
   Genes: HSD11B1 or HSD11B1
   Evidence: PMID 11673786, 15466942, 7859916

2. 11-Beta-Hydroxysteroid Dehydrogenase Type 2, EC 1.1.1.27
   Proton + Nicotinamide Adenine Dinucleotide - Reduced + Cortisone <-> Nicotinamide Adenine Dinucleotide + Cortisol  (endoplasmic_reticulum)
   Genes: HSD11B2
   Evidence: PMID 11673786, 15466942, 7859916

3. 3 Alpha-Hydroxysteroid Dehydrogenase (Type 3), EC 1.1.1.225
   Proton + Nicotinamide Adenine Dinucleotide - Reduced + 5Alpha-Androstane-3,17-Dione <-> Androsterone + Nicotinamide Adenine Dinucleotide  (endoplasmic_reticulum)
   Genes: AKR1C4
   Evidence: PMID 14643063, 7650035

4. UDP-Glucuronosyltransferase 1-10 Precursor, Microsomal, EC 2.4.1.17
   Androsterone + Uridine-5'-Diphosphate-Glucuronate -> Androsterone 3-Glucosiduronic Acid + Uridine Diphosphate  (endoplasmic_reticulum)
   Genes: UGT2B7 or UGT1A10 or UGT2B28 or UGT1A8 or UGT2B17
   Evidence: PMID 11300766, 14643063, 15117964, 9295054

5. Steryl-Sulfatase, EC 3.1.6.2
   Water + 3Beta-Hydroxyandrost-5-En-17-One 3-Sulfate -> Proton + 3Beta-Hydroxyandrost-5-En-17-One + Sulfate  (cytoplasm)
   Genes: STS
   Evidence: PMID 2668275, 6957717

6. Steryl-Sulfatase, EC 3.1.6.2
   Water + 17Alpha-Hydroxypregnenolone Sulfate <-> Proton + Sulfate + 17Alpha-Hydroxypregnenolone  (cytoplasm)
   Genes: STS
   Evidence: PMID 10049998, 1606923

7. Steryl-Sulfatase, EC 3.1.6.2
   Water + Cholesterol Sulfate <-> Proton + Cholesterol + Sulfate  (cytoplasm)
   Genes: STS
   Evidence: PMID 10049998, 1606923

8. Steryl-Sulfatase, EC 3.1.6.2
   Water + Pregnenolone Sulfate <-> Proton + Sulfate + Pregnenolone  (cytoplasm)
   Genes: STS
   Evidence: PMID 10049998, 1606923

9. Steroid Sulfotransferase, EC 2.8.2.2
   3'-Phosphoadenylyl Sulfate + Pregnenolone -> Proton + Adenosine 3,5-Bismonophosphate + Pregnenolone Sulfate  (cytoplasm)
   Genes: SULT2A1 or SULT2B1 or SULT1A3
   Evidence: PMID 12145317, 9799594

10. Steryl-Sulfatase, EC 3.1.6.2
   Water + 3Beta-Hydroxyandrost-5-En-17-One 3-Sulfate -> Proton + 3Beta-Hydroxyandrost-5-En-17-One + Sulfate  (endoplasmic_reticulum)
   Genes: STS
   Evidence: PMID 2668275, 6957717

11. Steryl-Sulfatase, EC 3.1.6.2
   Water + Cholesterol Sulfate <-> Proton + Cholesterol + Sulfate  (endoplasmic_reticulum)
   Genes: STS
   Evidence: PMID 10049998, 1606923

12. Steryl-Sulfatase, EC 3.1.6.2
   Water + Pregnenolone Sulfate <-> Proton + Pregnenolone + Sulfate  (endoplasmic_reticulum)
   Genes: STS
   Evidence: PMID 10049998, 1606923

13. Steryl-Sulfatase, EC 3.1.6.2
   Water + Estrone 3-Sulfate -> Proton + Estrone + Sulfate  (cytoplasm)
   Genes: STS
   Evidence: PMID 2668275, 6957717

14. Steryl-Sulfatase, EC 3.1.6.2
   Water + Estrone 3-Sulfate -> Proton + Estrone + Sulfate  (endoplasmic_reticulum)
   Genes: STS
   Evidence: PMID 2668275, 6957717

15. 17Beta-Estradiol 17-Dehydrogenase, EC 1.1.1.62, 1.1.1.64
   Proton [cytoplasm] + Nicotinamide Adenine Dinucleotide Phosphate - Reduced [endoplasmic_reticulum] + Estrone [endoplasmic_reticulum] -> Nicotinamide Adenine Dinucleotide Phosphate [endoplasmic_reticulum] + Estradiol [endoplasmic_reticulum]
   Genes: HSD17B6 or HSD17B2 or HSD17B7P2 or HSD17B1 or HSD17B8 or HSD17B7 or HSD17B12 or HSD17B11 or HSD17B8 or HSD17B8 or HSD17B8 or HSD17B8 or HSD17B8
   Evidence: PMID 19027824

16. UDP-Glucuronosyltransferase 1-10 Precursor, Microsomal, EC 2.4.1.17
   Uridine-5'-Diphosphate-Glucuronate + 3Alpha-Hydroxy-5Beta-Androstan-17-One -> 3Alpha-Hydroxy-5Beta-Androstan-17-One 3-Glucosiduronic Acid + Uridine Diphosphate  (endoplasmic_reticulum)
   Genes: UGT1A10 or UGT1A8
   Evidence: PMID 15117964, 9295054

17. UDP-Glucuronosyltransferase 1-10 Precursor, Microsomal, EC 2.4.1.17
   Estriol + Uridine-5'-Diphosphate-Glucuronate -> 16-Glucuronide-Estriol + Uridine Diphosphate  (endoplasmic_reticulum)
   Genes: UGT2B4 or UGT1A10 or UGT2B28 or UGT1A8
   Evidence: PMID 11300766, 15117964, 8333863, 9295054

18. UDP-Glucuronosyltransferase 1-10 Precursor, Microsomal, EC 2.4.1.17
   17Beta-Hydroxy-5Alpha-Androstan-3-One + Uridine-5'-Diphosphate-Glucuronate -> 5Alpha-Dihydrotestosterone Glucuronide + Uridine Diphosphate  (endoplasmic_reticulum)
   Genes: UGT2B28
   Evidence: PMID 11300766

19. Testicular 17-Beta-Hydroxysteroid Dehydrogenase, EC 1.1.1.62
   Proton + Nicotinamide Adenine Dinucleotide Phosphate - Reduced + Androst-4-Ene-3,17-Dione -> Nicotinamide Adenine Dinucleotide Phosphate + Testosterone  (endoplasmic_reticulum)
   Genes: HSD17B3
   Evidence: PMID 12429500
   Note: Human kidney cell line used and Km/Vmax quantified

20. UDP-Glucuronosyltransferase 1-10 Precursor, Microsomal, EC 2.4.1.17
   Testosterone + Uridine-5'-Diphosphate-Glucuronate -> Uridine Diphosphate + Testosterone 3-Glucosiduronic Acid  (endoplasmic_reticulum)
   Genes: UGT1A10 or UGT2B28 or UGT1A8
   Evidence: PMID 11300766, 15117964, 9295054

21. 11Beta-Hydroxysteroid Dehydrogenase, EC 1.1.1.146
   Nicotinamide Adenine Dinucleotide Phosphate + Cortisol -> Proton + Nicotinamide Adenine Dinucleotide Phosphate - Reduced + Cortisone  (cytoplasm)
   Genes: HSD11B1
   Evidence: PMID 1885595

22. 3Alpha-Hydroxysteroid 3-Dehydrogenase (Re-Specific), EC 1.1.1.213
   Nicotinamide Adenine Dinucleotide Phosphate + 3Alpha-Hydroxy-5Alpha-Pregnan-20-One <-> Proton + Nicotinamide Adenine Dinucleotide Phosphate - Reduced + 5Alpha-Pregnane-3,20-Dione  (cytoplasm)
   Genes: AKR1C2 or AKR1C1 or AKR1C3 or AKR1C4

23. Transferred to 1.3.1.30 And 1.3.1.22
   Nicotinamide Adenine Dinucleotide Phosphate + 5Alpha-Pregnane-3,20-Dione <-> Proton + Nicotinamide Adenine Dinucleotide Phosphate - Reduced + Progesterone  (cytoplasm)

24. Aldo-Keto Reductase Family 1, Member C1 (Chlordecone Reductase, EC 1.1.1.149
   Proton + Nicotinamide Adenine Dinucleotide Phosphate - Reduced + Progesterone -> Nicotinamide Adenine Dinucleotide Phosphate + (20S)-20-Hydroxypregn-4-En-3-One  (cytoplasm)
   Genes: AKR1C1
   Evidence: PMID 8486699

25. 3Alpha, 7Alpha, 12Alpha-Trihydroxy-5Beta-Cholest-24-Enoyl Coenzyme A Hydratase, EC 4.2.1.107
   Water + 3Alpha,7Alpha,12Alpha-Trihydroxy-5Beta-Cholest-24-Enoyl Coenzyme A -> (24R,25R)-3Alpha,7Alpha,12Alpha,24-Tetrahydroxy-5Beta-Cholestan-26-Oyl Coenzyme A  (mitochondrion)
   Genes: HSD17B4
   Evidence: PMID 10709654

26. 3-Hydroxyacyl Coenzyme A Dehydrogenase, EC 1.1.1.35, 1.1.1.211
   Nicotinamide Adenine Dinucleotide + (24R,25R)-3Alpha,7Alpha,12Alpha,24-Tetrahydroxy-5Beta-Cholestan-26-Oyl Coenzyme A <-> Proton + Nicotinamide Adenine Dinucleotide - Reduced + 3A,7A,12A-Trihydroxy-5B-24-Oxocholestanoyl Coenzyme A  (mitochondrion)
   Genes: HSD17B10 or HADHA or HADH
   Evidence: PMID 10709654